SRR9220793.asm1 (Gibbons-Lab/2021_microbiome_course_data): Respiratory chain
Organism: an organism or community that the file does not name
3 reactions and 11 genes.
The model file names no subsystems; reactions are grouped by the subsystem or pathway that their identifiers have in BiGG, VMH, KEGG or MetaCyc, so a group may be only a fragment of its pathway.

- Hydrogen [extracellular space] + 2 H+ [cytosol] + Menaquinone 6 [cytosol] => 2 H+ [extracellular space] + Menaquinol 6 [cytosol]. HYDA1, encoded by k141_206_152 and k141_206_154 and k141_206_155. MetaNetX MNXR100758.
- H+ + Menaquinone 6 + NADPH => Menaquinol 6 + NADP+ in the cytosol. NADPHQR, encoded by k141_61_54. MetaNetX MNXR101890.
- 3 H+ [cytosol] + Menaquinone 6 [cytosol] + NADPH [cytosol] => 2 H+ [extracellular space] + Menaquinol 6 [cytosol] + NADP+ [cytosol]. NDH 1, encoded by k141_106_100 and k141_106_88 and k141_106_89 and k141_106_90 and k141_106_94 and k141_106_98 and k141_106_99. MetaNetX MNXR101927.

Genes: k141_206_152, k141_206_154, k141_206_155, k141_61_54, k141_106_100, k141_106_88, k141_106_89, k141_106_90, k141_106_94, k141_106_98, k141_106_99